stearate biosynthesis II (bacteria and plants) in Isoalcanivorax pacificus
Subsystem of Alcanivorax-pacificus (paromita98/RECONSTRUCTION-OF-GENOME-SCALE-METABOLIC-MODEL), a genome-scale metabolic model of Isoalcanivorax pacificus. It holds 96 reactions and 11 genes.

reaction | equation | compartment | EC | gene rule | PMID
Butanoate:CoA ligase (AMP-forming) | ATP + CoA + Butyrate -> PPi + H+ + AMP + Butyryl-CoA | cytosol | 6.2.1.3 | - | -
Palmitate:CoA ligase (AMP-forming) | ATP + CoA + Palmitate -> PPi + H+ + AMP + Palmitoyl-CoA | cytosol | 6.2.1.3 | - | -
FACOAL140(ISO) | ATP + CoA + fa1 -> PPi + AMP + fa1coa | cytosol | 6.2.1.3 | - | -
FACOAL150(anteiso) | ATP + CoA + fa4 -> PPi + AMP + fa4coa | cytosol | 6.2.1.3 | - | -
FACOAL150(ISO) | ATP + CoA + fa3 -> PPi + AMP + fa3coa | cytosol | 6.2.1.3 | - | -
FACOAL160(ISO) | ATP + CoA + fa6 -> PPi + AMP + fa6coa | cytosol | 6.2.1.3 | - | -
FACOAL170(anteiso) | ATP + CoA + fa12 -> PPi + AMP + fa12coa | cytosol | 6.2.1.3 | - | -
FACOAL170(ISO) | ATP + CoA + fa11 -> PPi + AMP + fa11coa | cytosol | 6.2.1.3 | - | -
Dodecanoyl-[acyl-carrier protein]:malonyl-CoA C-acyltransferase(decarboxylating, oxoacyl- and enoyl-reducing) | H+ + NADH + (2E)-Dodecenoyl-[acp] -> NAD + Dodecanoyl-ACP | cytosol | 2.3.1.86 | NZ_CP004387_1_1498145_1499656 or NZ_CP004387_1_2188191_2188967 or NZ_CP004387_1_2578796_2577306 or NZ_CP004387_1_4140380_4138749 | -
dodecanoyl-[acyl-carrier-protein]:malonyl-[acyl-carrier-protein] C-acyltransferase (decarboxylating) | H+ + Dodecanoyl-ACP + Malonyl-acyl-carrierprotein- -> CO2 + 3-oxotetradecanoyl-acp + ACP | cytosol | 2.3.1.86 | NZ_CP004387_1_1498145_1499656 or NZ_CP004387_1_1880070_1881305 or NZ_CP004387_1_2578796_2577306 or NZ_CP004387_1_2795694_2796902 or NZ_CP004387_1_4140380_4138749 | -
(3R)-3-Hydroxytetradecanoyl-[acyl-carrier-protein]:NADP+ oxidoreductase | NADP + HMA <-> H+ + NADPH + 3-oxotetradecanoyl-acp | cytosol | 2.3.1.86 | NZ_CP004387_1_1498145_1499656 or NZ_CP004387_1_1878722_1879459 or NZ_CP004387_1_2578796_2577306 or NZ_CP004387_1_4140380_4138749 | -
Dodecanoyl-[acyl-carrier-protein] hydrolase | H2O + Dodecanoyl-ACP -> H+ + ACP + ddca | cytosol | 3.1.2.21 | NZ_CP004387_1_391663_389438 or NZ_CP004387_1_515830_513470 | -
acyl-coenzyme A ligase | ATP + CoA + ddca -> PPi + H+ + AMP + Lauroyl-CoA | cytosol | 6.2.1.3 | - | -
(3R)-3-Hydroxybutanoyl-[acyl-carrier-protein] hydro-lyase | (R)-3-Hydroxybutanoyl-[acyl-carrier protein] -> H2O + But-2-enoyl-[acyl-carrier protein] | cytosol | 4.2.1.59, 4.2.1.58, 4.2.1.60, 4.2.1.61 | NZ_CP004387_1_2736362_2735931 or NZ_CP004387_1_2795094_2795603 | -
Butyryl-[acyl-carrier protein]:malonyl-CoA C-acyltransferase(decarboxylating, oxoacyl- and enoyl-reducing) | H+ + NADH + But-2-enoyl-[acyl-carrier protein] -> NAD + Butyryl-ACP | cytosol | 2.3.1.86 | NZ_CP004387_1_1498145_1499656 or NZ_CP004387_1_2188191_2188967 or NZ_CP004387_1_2578796_2577306 or NZ_CP004387_1_4140380_4138749 | -
butyryl-[acyl-carrier protein]:malonyl-[acyl-carrier-protein] C-acyltransferase (decarboxylating) | H+ + Butyryl-ACP + Malonyl-acyl-carrierprotein- -> CO2 + 3-Oxohexanoyl-[acp] + ACP | cytosol | 2.3.1.86 | NZ_CP004387_1_1498145_1499656 or NZ_CP004387_1_1880070_1881305 or NZ_CP004387_1_2578796_2577306 or NZ_CP004387_1_2795694_2796902 or NZ_CP004387_1_4140380_4138749 | -
(3R)-3-Hydroxyhexanoyl-[acyl-carrier-protein]:NADP+ oxidoreductase | NADP + D-3-Hydroxyhexanoyl-[acp] <-> H+ + NADPH + 3-Oxohexanoyl-[acp] | cytosol | 2.3.1.86 | NZ_CP004387_1_1498145_1499656 or NZ_CP004387_1_1878722_1879459 or NZ_CP004387_1_2578796_2577306 or NZ_CP004387_1_4140380_4138749 | -
3-hydroxyacyl-[acyl-carrier-protein] dehydratase (n-C4:0) | (R)-3-Hydroxyacyl-[acyl-carrier protein] <-> H2O + But-2-enoyl-[acyl-carrier protein] | cytosol | 4.2.1.59, 4.2.1.58, 4.2.1.60, 4.2.1.61 | NZ_CP004387_1_2736362_2735931 or NZ_CP004387_1_2795094_2795603 | -
(3R)-3-Hydroxybutanoyl-[acyl-carrier-protein] hydro-lyase | D-3-Hydroxyhexanoyl-[acp] <-> H2O + (2E)-Hexenoyl-[acp] | cytosol | 2.3.1.86 | NZ_CP004387_1_1498145_1499656 or NZ_CP004387_1_2578796_2577306 or NZ_CP004387_1_2736362_2735931 or NZ_CP004387_1_2795094_2795603 or NZ_CP004387_1_4140380_4138749 | -
Hexanoyl-[acyl-carrier protein]:malonyl-CoA C-acyltransferase(decarboxylating, oxoacyl- and enoyl-reducing) | H+ + NADH + (2E)-Hexenoyl-[acp] -> NAD + Hexanoyl-ACP | cytosol | 2.3.1.86 | NZ_CP004387_1_1498145_1499656 or NZ_CP004387_1_2188191_2188967 or NZ_CP004387_1_2578796_2577306 or NZ_CP004387_1_4140380_4138749 | -
hexanoyl-[acyl-carrier protein]:malonyl-[acyl-carrier-protein] C-acyltransferase (decarboxylating) | H+ + Hexanoyl-ACP + Malonyl-acyl-carrierprotein- -> CO2 + 3-oxooctanoyl-acp + ACP | cytosol | 2.3.1.86 | NZ_CP004387_1_1498145_1499656 or NZ_CP004387_1_1880070_1881305 or NZ_CP004387_1_2578796_2577306 or NZ_CP004387_1_2795694_2796902 or NZ_CP004387_1_4140380_4138749 | -
(3R)-3-Hydroxyoctanoyl-[acyl-carrier-protein]:NADP+ oxidoreductase | NADP + (R)-3-Hydroxyoctanoyl-[acyl-carrier protein] <-> H+ + NADPH + 3-oxooctanoyl-acp | cytosol | 2.3.1.86 | NZ_CP004387_1_1498145_1499656 or NZ_CP004387_1_1878722_1879459 or NZ_CP004387_1_2578796_2577306 or NZ_CP004387_1_4140380_4138749 | -
(3R)-3-Hydroxypalmitoyl-[acyl-carrier-protein] hydro-lyase | R-3-hydroxypalmitoyl-acyl-carrierprotein- <-> H2O + (2E)-Hexadecenoyl-[acp] | cytosol | 2.3.1.86 | NZ_CP004387_1_1498145_1499656 or NZ_CP004387_1_2578796_2577306 or NZ_CP004387_1_2736362_2735931 or NZ_CP004387_1_2795094_2795603 or NZ_CP004387_1_4140380_4138749 | -
Hexadecanoyl-[acyl-carrier protein]:malonyl-CoA C-acyltransferase(decarboxylating, oxoacyl- and enoyl-reducing) | H+ + NADH + (2E)-Hexadecenoyl-[acp] -> NAD + hexadecanoyl-acp | cytosol | 2.3.1.86 | NZ_CP004387_1_1498145_1499656 or NZ_CP004387_1_2188191_2188967 or NZ_CP004387_1_2578796_2577306 or NZ_CP004387_1_4140380_4138749 | -
trans hexadecenoyl-[acp] reductase | H+ + NADH + (2E)-Hexadecenoyl-[acp] -> NAD + Palmitoyl-ACP | cytosol | 1.3.1.9 | NZ_CP004387_1_2188191_2188967 | -
3-oxoacyl-[acyl-carrier-protein] synthase (n-C18:0) | H+ + Malonyl-acyl-carrierprotein- + Palmitoyl-ACP -> CO2 + ACP + 3-Oxooctadecanoyl-[acyl-carrier protein] | cytosol | 2.3.1.179, 2.3.1.41 | NZ_CP004387_1_1880070_1881305 or NZ_CP004387_1_2795694_2796902 | -
3-oxoacyl-[acyl-carrier-protein] reductase (n-C18:0) | H+ + NADPH + 3-Oxooctadecanoyl-[acyl-carrier protein] <-> NADP + R-3-Hydroxyoctadecanoyl-acyl-carrierprotein- | cytosol | 1.1.1.100 | NZ_CP004387_1_1878722_1879459 | -
3-hydroxyacyl-[acyl-carrier-protein] dehydratase (n-C18:0) | R-3-Hydroxyoctadecanoyl-acyl-carrierprotein- -> H2O + trans-octadec-2-enoyl-[acyl-carrier protein] | cytosol | 4.2.1.59, 4.2.1.58, 4.2.1.60, 4.2.1.61 | NZ_CP004387_1_2736362_2735931 or NZ_CP004387_1_2795094_2795603 | -
(3R)-3-Hydroxybutanoyl-[acyl-carrier-protein] hydro-lyase | (R)-3-Hydroxyoctanoyl-[acyl-carrier protein] -> H2O + (2E)-Octenoyl-[acp] | cytosol | 2.3.1.86 | NZ_CP004387_1_1498145_1499656 or NZ_CP004387_1_2578796_2577306 or NZ_CP004387_1_2736362_2735931 or NZ_CP004387_1_2795094_2795603 or NZ_CP004387_1_4140380_4138749 | -
Octanoyl-[acyl-carrier protein]:malonyl-CoA C-acyltransferase(decarboxylating, oxoacyl- and enoyl-reducing) | H+ + NADH + (2E)-Octenoyl-[acp] -> NAD + Octanoyl-ACP | cytosol | 2.3.1.86 | NZ_CP004387_1_1498145_1499656 or NZ_CP004387_1_2188191_2188967 or NZ_CP004387_1_2578796_2577306 or NZ_CP004387_1_4140380_4138749 | -
Octanoyl-[acyl-carrier protein]:malonyl-[acyl-carrier-protein] C-acyltransferase (decarboxylating) | H+ + Octanoyl-ACP + Malonyl-acyl-carrierprotein- -> CO2 + 3-oxodecanoyl-acp + ACP | cytosol | 2.3.1.86 | NZ_CP004387_1_1498145_1499656 or NZ_CP004387_1_1880070_1881305 or NZ_CP004387_1_2578796_2577306 or NZ_CP004387_1_2795694_2796902 or NZ_CP004387_1_4140380_4138749 | -
(3R)-3-Hydroxydecanoyl-[acyl-carrier-protein]:NADP+ oxidoreductase | H+ + NADPH + 3-oxodecanoyl-acp -> NADP + (R)-3-Hydroxydecanoyl-[acyl-carrier protein] | cytosol | 2.3.1.86 | NZ_CP004387_1_1498145_1499656 or NZ_CP004387_1_1878722_1879459 or NZ_CP004387_1_2578796_2577306 or NZ_CP004387_1_4140380_4138749 | -
(3R)-3-Hydroxybutanoyl-[acyl-carrier-protein] hydro-lyase | (R)-3-Hydroxydecanoyl-[acyl-carrier protein] <-> H2O + (2E)-Decenoyl-[acp] | cytosol | 2.3.1.86 | NZ_CP004387_1_1498145_1499656 or NZ_CP004387_1_2578796_2577306 or NZ_CP004387_1_2736362_2735931 or NZ_CP004387_1_2795094_2795603 or NZ_CP004387_1_4140380_4138749 | -
Decanoyl-[acyl-carrier protein]:malonyl-CoA C-acyltransferase(decarboxylating, oxoacyl- and enoyl-reducing) | H+ + NADH + (2E)-Decenoyl-[acp] -> NAD + Decanoyl-ACP | cytosol | 2.3.1.86 | NZ_CP004387_1_1498145_1499656 or NZ_CP004387_1_2188191_2188967 or NZ_CP004387_1_2578796_2577306 or NZ_CP004387_1_4140380_4138749 | -
Decanoyl-[acyl-carrier protein]:malonyl-[acyl-carrier-protein] C-acyltransferase (decarboxylating) | H+ + Decanoyl-ACP + Malonyl-acyl-carrierprotein- -> CO2 + 3-oxododecanoyl-acp + ACP | cytosol | 2.3.1.86 | NZ_CP004387_1_1498145_1499656 or NZ_CP004387_1_1880070_1881305 or NZ_CP004387_1_2578796_2577306 or NZ_CP004387_1_2795694_2796902 or NZ_CP004387_1_4140380_4138749 | -
(3R)-3-Hydroxydodecanoyl-[acyl-carrier-protein]:NADP+ oxidoreductase | NADP + D-3-Hydroxydodecanoyl-[acp] <-> H+ + NADPH + 3-oxododecanoyl-acp | cytosol | 2.3.1.86 | NZ_CP004387_1_1498145_1499656 or NZ_CP004387_1_1878722_1879459 or NZ_CP004387_1_2578796_2577306 or NZ_CP004387_1_4140380_4138749 | -
fatty-acyl-ACP hydrolase | H2O + Decanoyl-ACP -> H+ + ACP + Decanoate | cytosol | 3.1.2.14 | - | -
fatty-acid--CoA ligase (decanoate), peroxisomal | ATP + CoA + Decanoate -> PPi + H+ + AMP + Decanoyl-CoA | cytosol | 6.2.1.3 | - | -
fatty-acyl-ACP hydrolase | H2O + Octanoyl-ACP -> H+ + ACP + octanoate | cytosol | 3.1.2.14 | - | -
octanoyl-CoA ligase | ATP + CoA + octanoate -> PPi + H+ + AMP + Octanoyl-CoA | cytosol | 6.2.1.3 | - | -
(3R)-3-Hydroxypalmitoyl-[acyl-carrier-protein] hydro-lyase | HMA <-> H2O + (2E)-Tetradecenoyl-[acp] | cytosol | 2.3.1.86 | NZ_CP004387_1_1498145_1499656 or NZ_CP004387_1_2578796_2577306 or NZ_CP004387_1_2736362_2735931 or NZ_CP004387_1_2795094_2795603 or NZ_CP004387_1_4140380_4138749 | -
Tetradecanoyl-[acyl-carrier protein]:malonyl-CoA C-acyltransferase(decarboxylating, oxoacyl- and enoyl-reducing) | H+ + NADH + (2E)-Tetradecenoyl-[acp] -> NAD + Myristoyl-ACP | cytosol | 2.3.1.86 | NZ_CP004387_1_1498145_1499656 or NZ_CP004387_1_2188191_2188967 or NZ_CP004387_1_2578796_2577306 or NZ_CP004387_1_4140380_4138749 | -
Tetradecanoyl-[acyl-carrier protein]:malonyl-[acyl-carrier-protein] C-acyltransferase (decarboxylating) | H+ + Myristoyl-ACP + Malonyl-acyl-carrierprotein- -> CO2 + 3-oxohexadecanoyl-acp + ACP | cytosol | 2.3.1.86 | NZ_CP004387_1_1498145_1499656 or NZ_CP004387_1_1880070_1881305 or NZ_CP004387_1_2578796_2577306 or NZ_CP004387_1_2795694_2796902 or NZ_CP004387_1_4140380_4138749 | -
(3R)-3-Hydroxypalmitoyl-[acyl-carrier-protein]:NADP+ oxidoreductase | NADP + R-3-hydroxypalmitoyl-acyl-carrierprotein- <-> H+ + NADPH + 3-oxohexadecanoyl-acp | cytosol | 2.3.1.86 | NZ_CP004387_1_1498145_1499656 or NZ_CP004387_1_1878722_1879459 or NZ_CP004387_1_2578796_2577306 or NZ_CP004387_1_4140380_4138749 | -
fatty-acyl-ACP hydrolase | H2O + Myristoyl-ACP -> H+ + ACP + Myristic acid | cytosol | 3.1.2.14 | - | -
acyl-coenzyme A ligase | ATP + CoA + Myristic acid -> PPi + H+ + AMP + Myristoyl-CoA | cytosol | 6.2.1.3 | - | -
(3R)-3-Hydroxybutanoyl-[acyl-carrier protein]:NADP+ oxidoreductase | NADP + (R)-3-Hydroxybutanoyl-[acyl-carrier protein] <-> H+ + NADPH + Acetoacetyl-ACP | cytosol | 2.3.1.86 | NZ_CP004387_1_1498145_1499656 or NZ_CP004387_1_1878722_1879459 or NZ_CP004387_1_2578796_2577306 or NZ_CP004387_1_4140380_4138749 | -
acyl-[acyl-carrier-protein]:NAD+ oxidoreductase | H+ + NADH + trans-2,3-Dehydroacyl-[acyl-carrier protein] -> NAD + Acyl-[acyl-carrier protein] | cytosol | 1.3.1.9 | NZ_CP004387_1_2188191_2188967 | -
(3R)-3-Hydroxypalmitoyl-[acyl-carrier protein] hydro-lyase | R-3-hydroxypalmitoyl-acyl-carrierprotein- <-> H2O + 2-Hexadecenoyl-[acyl-carrier protein] | cytosol | 4.2.1.59, 4.2.1.58, 4.2.1.60, 4.2.1.61 | NZ_CP004387_1_2736362_2735931 or NZ_CP004387_1_2795094_2795603 | -
rxn07579 | H+ + NADH + (2E)-Octadecenoyl-[acp] -> NAD + Stearoyl-[acyl-carrier protein] | cytosol | 1.3.1.9 | NZ_CP004387_1_2188191_2188967 | -
RXN-9548 | H2O + Stearoyl-[acyl-carrier protein] -> H+ + ACP + ocdca | cytosol | 3.1.2.14 | - | -
acyl-coenzyme A ligase | ATP + CoA + ocdca -> PPi + H+ + AMP + strcoa | cytosol | 6.2.1.3 | - | -
3-oxoacyl-[acyl-carrier-protein] synthase (n-C12:1) | H+ + Malonyl-acyl-carrierprotein- + cis-dec-3-enoyl-[acyl-carrier protein] -> CO2 + ACP + 3-oxo-cis-dodec-5-enoyl-[acyl-carrier protein] | cytosol | 2.3.1.179, 2.3.1.41 | NZ_CP004387_1_1880070_1881305 or NZ_CP004387_1_2795694_2796902 | -
3-oxoacyl-[acyl-carrier-protein] reductase (n-C12:1) | H+ + NADPH + 3-oxo-cis-dodec-5-enoyl-[acyl-carrier protein] <-> NADP + (R)-3-hydroxy-cis-dodec-5-enoyl-[acyl-carrier protein] | cytosol | 1.1.1.100 | NZ_CP004387_1_1878722_1879459 | -
3-hydroxyacyl-[acyl-carrier-protein] dehydratase (n-C12:1) | (R)-3-hydroxy-cis-dodec-5-enoyl-[acyl-carrier protein] -> H2O + trans-3-cis-5-dodecenoyl-[acyl-carrier protein] | cytosol | 4.2.1.59, 4.2.1.58, 4.2.1.60, 4.2.1.61 | NZ_CP004387_1_2736362_2735931 or NZ_CP004387_1_2795094_2795603 | -
enoyl-[acyl-carrier-protein] reductase (NADH) (n-C12:1) | H+ + NADH + trans-3-cis-5-dodecenoyl-[acyl-carrier protein] <-> NAD + cis-dodec-5-enoyl-[acyl-carrier protein] | cytosol | 1.3.1.9 | NZ_CP004387_1_2188191_2188967 | -
3-oxoacyl-[acyl-carrier-protein] synthase (n-C14:1) | H+ + Malonyl-acyl-carrierprotein- + cis-dodec-5-enoyl-[acyl-carrier protein] -> CO2 + ACP + 3-oxo-cis-myristol-7-eoyl-[acyl-carrier protein] | cytosol | 2.3.1.179, 2.3.1.41 | NZ_CP004387_1_1880070_1881305 or NZ_CP004387_1_2795694_2796902 | -
3-oxoacyl-[acyl-carrier-protein] reductase (n-C14:1) | H+ + NADPH + 3-oxo-cis-myristol-7-eoyl-[acyl-carrier protein] <-> NADP + (R)-3-hydroxy-cis-myristol-7-eoyl-[acyl-carrier protein] | cytosol | 1.1.1.100 | NZ_CP004387_1_1878722_1879459 | -
3-hydroxyacyl-[acyl-carrier-protein] dehydratase (n-C14:1) | (R)-3-hydroxy-cis-myristol-7-eoyl-[acyl-carrier protein] -> H2O + trans-3-cis-7-myristoleoyl-[acyl-carrier protein] | cytosol | 4.2.1.59, 4.2.1.58, 4.2.1.60, 4.2.1.61 | NZ_CP004387_1_2736362_2735931 or NZ_CP004387_1_2795094_2795603 | -
enoyl-[acyl-carrier-protein] reductase (NADH) (n-C14:1) | H+ + NADH + trans-3-cis-7-myristoleoyl-[acyl-carrier protein] <-> NAD + Tetradecenoyl-ACP | cytosol | 1.3.1.9 | NZ_CP004387_1_2188191_2188967 | -
3-oxoacyl-[acyl-carrier-protein] synthase (n-C16:1) | H+ + Malonyl-acyl-carrierprotein- + Tetradecenoyl-ACP -> CO2 + ACP + 3-oxo-cis-palm-9-eoyl-[acyl-carrier protein] | cytosol | 2.3.1.179, 2.3.1.41 | NZ_CP004387_1_1880070_1881305 or NZ_CP004387_1_2795694_2796902 | -
3-oxoacyl-[acyl-carrier-protein] reductase (n-C16:1) | H+ + NADPH + 3-oxo-cis-palm-9-eoyl-[acyl-carrier protein] <-> NADP + (R)-3-hydroxy-cis-palm-9-eoyl-[acyl-carrier protein] | cytosol | 1.1.1.100 | NZ_CP004387_1_1878722_1879459 | -
3-hydroxyacyl-[acyl-carrier-protein] dehydratase (n-C16:1) | (R)-3-hydroxy-cis-palm-9-eoyl-[acyl-carrier protein] -> H2O + trans-3-cis-9-palmitoleoyl-[acyl-carrier protein] | cytosol | 4.2.1.59, 4.2.1.58, 4.2.1.60, 4.2.1.61 | NZ_CP004387_1_2736362_2735931 or NZ_CP004387_1_2795094_2795603 | -
enoyl-[acyl-carrier-protein] reductase (NADH) (n-C16:1) | H+ + NADH + trans-3-cis-9-palmitoleoyl-[acyl-carrier protein] <-> NAD + Hexadecenoyl-ACP | cytosol | 1.3.1.9 | NZ_CP004387_1_2188191_2188967 | -
3-oxoacyl-[acyl-carrier-protein] synthase (n-C18:1) | H+ + Malonyl-acyl-carrierprotein- + Hexadecenoyl-ACP -> CO2 + ACP + 3-oxo-cis-vacc-11-enoyl-[acyl-carrier protein] | cytosol | 2.3.1.179, 2.3.1.41 | NZ_CP004387_1_1880070_1881305 or NZ_CP004387_1_2795694_2796902 | -
3-oxoacyl-[acyl-carrier-protein] reductase (n-C18:1) | H+ + NADPH + 3-oxo-cis-vacc-11-enoyl-[acyl-carrier protein] <-> NADP + (R)-3-hydroxy-cis-vacc-11-enoyl-[acyl-carrier protein] | cytosol | 1.1.1.100 | NZ_CP004387_1_1878722_1879459 | -
3-hydroxyacyl-[acyl-carrier-protein] dehydratase (n-C18:1) | (R)-3-hydroxy-cis-vacc-11-enoyl-[acyl-carrier protein] -> H2O + trans-3-cis-11-vacceoyl-[acyl-carrier protein] | cytosol | 4.2.1.59, 4.2.1.58, 4.2.1.60, 4.2.1.61 | NZ_CP004387_1_2736362_2735931 or NZ_CP004387_1_2795094_2795603 | -
enoyl-[acyl-carrier-protein] reductase (NADH) (n-C18:1) | H+ + NADH + trans-3-cis-11-vacceoyl-[acyl-carrier protein] <-> NAD + Octadecenoyl-ACP | cytosol | 1.3.1.9 | NZ_CP004387_1_2188191_2188967 | -
fatty-acid-CoA ligase (decanoate transport via vectoral Co-A coupling) | ATP [cytosol] + CoA [cytosol] + H+ [extracellular space] + Decanoate [extracellular space] -> PPi [cytosol] + 2 H+ [cytosol] + AMP [cytosol] + Decanoyl-CoA [cytosol] | several | 6.2.1.3 | - | -
fatty-acid-CoA ligase (dodecanoate transport via vectoral Co-A coupling) | ATP [cytosol] + CoA [cytosol] + H+ [extracellular space] + ddca [extracellular space] -> PPi [cytosol] + 2 H+ [cytosol] + AMP [cytosol] + Lauroyl-CoA [cytosol] | several | 6.2.1.3 | - | -
fatty-acid-CoA ligase (tetradecanoate transport via vectoral Co-A coupling) | ATP [cytosol] + CoA [cytosol] + H+ [extracellular space] + Myristic acid [extracellular space] -> PPi [cytosol] + 2 H+ [cytosol] + AMP [cytosol] + Myristoyl-CoA [cytosol] | several | 6.2.1.3 | - | -
fatty-acid-CoA ligase (tetradecenoate transport via vectoral Co-A coupling) | ATP [cytosol] + CoA [cytosol] + H+ [extracellular space] + tetradecenoate [extracellular space] -> PPi [cytosol] + H+ [cytosol] + AMP [cytosol] + Tetradecenoyl-CoA [cytosol] | several | 6.2.1.3 | - | -
fatty-acid-CoA ligase (hexadecanoate transport via vectoral Co-A coupling) | ATP [cytosol] + CoA [cytosol] + H+ [extracellular space] + Palmitate [extracellular space] -> PPi [cytosol] + 2 H+ [cytosol] + AMP [cytosol] + Palmitoyl-CoA [cytosol] | several | 6.2.1.3 | - | -
fatty-acid-CoA ligase (hexadecenoate transport via vectoral Co-A coupling) | ATP [cytosol] + CoA [cytosol] + H+ [extracellular space] + hexadecenoate [extracellular space] -> PPi [cytosol] + H+ [cytosol] + AMP [cytosol] + Hexadecenoyl-CoA [cytosol] | several | 6.2.1.3 | - | -
fatty-acid-CoA ligase (octadecanoate transport via vectoral Co-A coupling) | ATP [cytosol] + CoA [cytosol] + H+ [extracellular space] + ocdca [extracellular space] -> PPi [cytosol] + 2 H+ [cytosol] + AMP [cytosol] + strcoa [cytosol] | several | 6.2.1.3 | - | -
fatty-acid-CoA ligase (octadecenoate transport via vectoral Co-A coupling) | ATP [cytosol] + CoA [cytosol] + H+ [extracellular space] + octadecenoate [extracellular space] -> PPi [cytosol] + H+ [cytosol] + AMP [cytosol] + Octadecenoyl-CoA [cytosol] | several | 6.2.1.3 | - | -
fatty-acid-CoA ligase (hexanoate transport via vectoral Co-A coupling) | ATP [cytosol] + CoA [cytosol] + H+ [extracellular space] + Hexanoate [extracellular space] -> PPi [cytosol] + 2 H+ [cytosol] + AMP [cytosol] + Hexanoyl-CoA [cytosol] | several | 6.2.1.3 | - | -
fatty-acid-CoA ligase (octanoate transport via vectoral Co-A coupling) | ATP [cytosol] + CoA [cytosol] + H+ [extracellular space] + octanoate [extracellular space] -> PPi [cytosol] + 2 H+ [cytosol] + AMP [cytosol] + Octanoyl-CoA [cytosol] | several | 6.2.1.3 | - | -
fatty-acid--CoA ligase (octadecynoate) | ATP + CoA + octadecynoate -> PPi + AMP + Octadecynoyl-CoA | cytosol | 6.2.1.3 | - | -
fatty-acyl-ACP hydrolase | H2O + Octadecanoyl-ACP -> H+ + ACP + ocdca | cytosol | 3.1.2.14 | - | -
fatty-acid--CoA ligase (Iso-C16:1) | ATP + CoA + Fatty acid (Iso-C16:1) <-> PPi + H+ + AMP + Iso-C16:1 CoA | cytosol | 6.2.1.3 | - | -
fatty-acid--CoA ligase (anteiso-C17:1) | ATP + CoA + Fatty acid (Anteiso-C17:1) <-> PPi + H+ + AMP + Anteiso-C17:1 CoA | cytosol | 6.2.1.3 | - | -
fatty-acid--CoA ligase (Iso-C17:1) | ATP + CoA + Fatty acid (Iso-C17:1) <-> PPi + H+ + AMP + Iso-C17:1 CoA | cytosol | 6.2.1.3 | - | -
fatty-acid--CoA ligase (Iso-C14:0) | ATP + CoA + fa1 -> PPi + AMP + Iso-C14:0 CoA | cytosol | 6.2.1.3 | - | -
fatty-acid--CoA ligase (anteiso-C15:0) | ATP + CoA + fa4 -> PPi + AMP + Anteiso-C15:0 CoA | cytosol | 6.2.1.3 | - | -
fatty-acid--CoA ligase (Iso-C15:0) | ATP + CoA + fa3 -> PPi + AMP + Iso-C15:0 CoA | cytosol | 6.2.1.3 | - | -
fatty-acid--CoA ligase (Iso-C16:0) | ATP + CoA + fa6 -> PPi + AMP + Iso-C16:0 CoA | cytosol | 6.2.1.3 | - | -
fatty-acid--CoA ligase (Iso-C17:0) | ATP + CoA + fa11 -> PPi + AMP + Iso-C17:0 CoA | cytosol | 6.2.1.3 | - | -
acyl coa transferase (c18:1(c9)) | ATP + CoA + Oleate -> PPi + H+ + AMP + cis-octadec-9-enoyl-coa | cytosol | 6.2.1.3 | - | -
b-ketoacyl synthetase (Iso-C14:0) | 12 H+ + 8 NADPH + 4 Malonyl-acyl-carrierprotein- + Iso-C6:0 ACP -> 4 H2O + 4 CO2 + 8 NADP + 4 ACP + Iso-C14:0 ACP | cytosol | 2.3.1.179, 2.3.1.41 | NZ_CP004387_1_1880070_1881305 or NZ_CP004387_1_2795694_2796902 | -
b-ketoacyl synthetase (Iso-C15:0) | 12 H+ + 8 NADPH + 4 Malonyl-acyl-carrierprotein- + Iso-C7:0 ACP -> 4 H2O + 4 CO2 + 8 NADP + 4 ACP + iso-C15:0 ACP | cytosol | 2.3.1.179, 2.3.1.41 | NZ_CP004387_1_1880070_1881305 or NZ_CP004387_1_2795694_2796902 | -
b-ketoacyl synthetase (C15:0) | 15 H+ + 10 NADPH + 5 Malonyl-acyl-carrierprotein- + Fatty Acid (n-C5:0 ACP) -> 5 H2O + 5 CO2 + 10 NADP + 5 ACP + pentadecanoyl-ACP (n-C15:0ACP) | cytosol | 2.3.1.179, 2.3.1.41 | NZ_CP004387_1_1880070_1881305 or NZ_CP004387_1_2795694_2796902 | -
b-ketoacyl synthetase (Iso-C16:0) | 15 H+ + 10 NADPH + 5 Malonyl-acyl-carrierprotein- + Iso-C6:0 ACP -> 5 H2O + 5 CO2 + 10 NADP + 5 ACP + Iso-C16:0 ACP | cytosol | 2.3.1.179, 2.3.1.41 | NZ_CP004387_1_1880070_1881305 or NZ_CP004387_1_2795694_2796902 | -
b-ketoacyl synthetase (C17:0) | 18 H+ + 12 NADPH + 6 Malonyl-acyl-carrierprotein- + Fatty Acid (n-C5:0 ACP) -> 6 H2O + 6 CO2 + 12 NADP + 6 ACP + heptadecanoyl-ACP (n-C17:0ACP) | cytosol | 2.3.1.179, 2.3.1.41 | NZ_CP004387_1_1880070_1881305 or NZ_CP004387_1_2795694_2796902 | -
MALONYL-ACPDECARBOX-RXN | H+ + Malonyl-acyl-carrierprotein- -> CO2 + Acetyl-ACP | cytosol | 2.3.1.179, 2.3.1.41 | NZ_CP004387_1_1880070_1881305 or NZ_CP004387_1_2795694_2796902 | -
Acyl-[acyl-carrier-protein]:malonyl-[acyl-carrier-protein] C-acyltransferase (decarboxylating) | H+ + Malonyl-acyl-carrierprotein- + Acetyl-ACP -> CO2 + Acetoacetyl-ACP + ACP | cytosol | 2.3.1.86 | NZ_CP004387_1_1498145_1499656 or NZ_CP004387_1_1880070_1881305 or NZ_CP004387_1_2578796_2577306 or NZ_CP004387_1_2795694_2796902 or NZ_CP004387_1_4140380_4138749 | -

Genes: NZ_CP004387_1_1498145_1499656, NZ_CP004387_1_2188191_2188967, NZ_CP004387_1_2578796_2577306, NZ_CP004387_1_4140380_4138749, NZ_CP004387_1_2736362_2735931, NZ_CP004387_1_2795094_2795603, NZ_CP004387_1_1878722_1879459, NZ_CP004387_1_1880070_1881305, NZ_CP004387_1_2795694_2796902, NZ_CP004387_1_391663_389438, NZ_CP004387_1_515830_513470